# Galactose metabolism - Idiomarina loihiensis L2TR
KEGG pathway ilo00052
Organism: Idiomarina loihiensis L2TR (Prokaryotes > Bacteria > other Gammaproteobacteria > Idiomarina)
Genes are placed on KEGG's reference pathway by orthology. The organism may not use every step.
Class: Metabolism > Carbohydrate metabolism

Reactions:
  UDP-alpha-D-galactose <=> UDP-glucose. UDP-glucose <=> UDP-alpha-D-galactose (R00291, EC 5.1.3.2). Catalysed by UDP-glucose 4-epimerase: galE (IL0559), IL0123.
  D-Tagatose 6-phosphate <=> D-Tagatose 1,6-bisphosphate. D-Tagatose 6-phosphate + ATP <=> D-Tagatose 1,6-bisphosphate + ADP (R03236, EC 2.7.1.11). Catalysed by 6-phosphofructokinase 1: pfkA (IL1211).
  D-Tagatose 6-phosphate <=> D-Tagatose 1,6-bisphosphate. CTP + D-Tagatose 6-phosphate <=> CDP + D-Tagatose 1,6-bisphosphate (R03237, EC 2.7.1.11). Catalysed by 6-phosphofructokinase 1: pfkA.
  D-Tagatose 6-phosphate <=> D-Tagatose 1,6-bisphosphate. UTP + D-Tagatose 6-phosphate <=> UDP + D-Tagatose 1,6-bisphosphate (R03238, EC 2.7.1.11). Catalysed by 6-phosphofructokinase 1: pfkA.
  D-Tagatose 6-phosphate <=> D-Tagatose 1,6-bisphosphate. ITP + D-Tagatose 6-phosphate <=> IDP + D-Tagatose 1,6-bisphosphate (R03239, EC 2.7.1.11). Catalysed by 6-phosphofructokinase 1: pfkA.
  D-Glucose 1-phosphate <=> UDP-glucose. UTP + D-Glucose 1-phosphate <=> Diphosphate + UDP-glucose (R00289, EC 2.7.7.9). Catalysed by UTP--glucose-1-phosphate uridylyltransferase: galU (IL1094).
  D-Glucose 1-phosphate <=> alpha-D-Glucose 6-phosphate (R00959, EC 5.4.2.2). Catalysed by phosphoglucomutase: pgm (IL1471).
